One subsystem of Gut microbiome atlas model msp_0112, a genome-scale metabolic model of Blautia hydrogenotrophica (metagenomic species pangenome msp_0112): 13 reactions.
The model file names no subsystems; reactions are grouped by the subsystem or pathway that their identifiers have in BiGG, VMH, KEGG or MetaCyc, so a group may be only a fragment of its pathway.

1. butyraldehyde:NAD+ oxidoreductase (CoA-acetylating), EC 1.2.1.10, 1.2.1.57
   NAD + CoA + Butanal => NADH + H+ + Butyryl-CoA  (cytosol)

2. Butanoyl-CoA:orthophosphate butanoyltransferase, EC 2.3.1.19
   Phosphate + H+ + Butyryl-CoA <=> CoA + Butanoylphosphate  (cytosol)

3. ATP:butyrate 1-phosphotransferase, EC 2.7.2.7
   ADP + Butanoylphosphate => ATP + H+ + Butyrate  (cytosol)

4. Butanoyl-CoA:acetate CoA-transferase, EC 2.8.3.8
   Acetate + Butyryl-CoA => Acetyl-CoA + Butyrate  (cytosol)

5. acetyl-CoA: 4-hydroxybutanoate CoA transferase, EC 2.8.3.-
   Acetyl-CoA + 4-Hydroxybutanoate <=> Acetate + 4-Hydroxybutyryl-CoA  (cytosol)

6. 4-hydroxybutyryl-CoA dehydratase, EC 4.2.1.120
   4-Hydroxybutyryl-CoA <=> H2O + 3-Butenoyl-CoA  (cytosol)

7. Vinylacetyl-CoA delta3-delta2-isomerase, EC 5.3.3.3
   3-Butenoyl-CoA <=> Crotonyl-CoA  (cytosol)

8. 4-Hydroxybutanoate:NAD+ oxidoreductase, EC 1.1.1.61
   NADH + H+ + 4-Oxobutanoate => NAD + 4-Hydroxybutanoate  (cytosol)

9. Acetoin:NAD+ oxidoreductase, EC 1.1.1.5, 1.1.1.4
   NADH + H+ + DTYL => NAD + ACTN  (cytosol)

10. (S,S)-Butane-2,3-diol:NAD+ oxidoreductase, EC 1.1.1.76
   NADH + H+ + ACTN => NAD + (S,S)-2,3-Butanediol  (cytosol)

11. rxn02527, EC 1.1.1.-
   NADH + H+ + Butanal => NAD + n-Butanol  (cytosol)

12. rxn02528, EC 1.1.1.-
   NADPH + H+ + Butanal <=> NADP + n-Butanol  (cytosol)

13. 3-Butyn-1-al:NAD+ oxidoreductase, EC 1.2.1.3
   H2O + NAD + 3-Butyn-1-al => NADH + 2 H+ + 3-Butynoate  (cytosol)

Subsystem: Butanoate metabolism